# Thiamine metabolism - Burkholderia sp. CCGE1001
KEGG pathway bug00730
Organism: Burkholderia sp. CCGE1001 (Prokaryotes > Bacteria > Betaproteobacteria > Burkholderia)
Projected from a reference pathway through KEGG orthologs, so not all of it need apply to this organism.
Class: Metabolism > Metabolism of cofactors and vitamins

Thiamine biosynthesis, prokaryotes, AIR (+ DXP/glycine) => TMP/TPP (module M00895, partly present)
(1) Sulfur-carrier protein => Adenylyl-[sulfur-carrier protein]. Reaction R07459. No gene is listed for this step.
(2) Adenylyl-[sulfur-carrier protein] => Thiocarboxy-[sulfur-carrier protein]. Reaction R07461. No gene is listed for this step.
(3) New starting compound: Glycine => Iminoglycine. Glycine + Oxygen <=> Iminoglycine + Hydrogen peroxide (R07463, EC 1.4.3.19). Catalysed by glycine oxidase: BC1001_3214.
(4) 1-Deoxy-D-xylulose 5-phosphate + Iminoglycine + Thiocarboxy-[sulfur-carrier protein] => 2-[(2R,5Z)-2-Carboxy-4-methylthiazol-5(2H)-ylidene]ethyl phosphate. 1-Deoxy-D-xylulose 5-phosphate + Iminoglycine + Thiocarboxy-[sulfur-carrier protein] <=> 2-[(2R,5Z)-2-Carboxy-4-methylthiazol-5(2H)-ylidene]ethyl phosphate + Sulfur-carrier protein + 2 H2O (R10247, EC 2.8.1.10). Catalysed by thiazole synthase: BC1001_3212.
(5) 2-[(2R,5Z)-2-Carboxy-4-methylthiazol-5(2H)-ylidene]ethyl phosphate => 2-(2-Carboxy-4-methylthiazol-5-yl)ethyl phosphate. Reaction R09977. No gene is listed for this step.
(6) New starting compound: Aminoimidazole ribotide => 4-Amino-2-methyl-5-(phosphooxymethyl)pyrimidine. Aminoimidazole ribotide + S-Adenosyl-L-methionine <=> 4-Amino-2-methyl-5-(phosphooxymethyl)pyrimidine + 5'-Deoxyadenosine + L-Methionine + Formate + CO (R03472, EC 4.1.99.17). Catalysed by phosphomethylpyrimidine synthase: BC1001_2368.
(7) 4-Amino-2-methyl-5-(phosphooxymethyl)pyrimidine => 4-Amino-5-hydroxymethyl-2-methylpyrimidine diphosphate. ATP + 4-Amino-2-methyl-5-(phosphooxymethyl)pyrimidine <=> ADP + 4-Amino-5-hydroxymethyl-2-methylpyrimidine diphosphate (R04509, EC 2.7.4.7). Catalysed by hydroxymethylpyrimidine/phosphomethylpyrimidine kinase: BC1001_0642, BC1001_2188.
(8) 4-Amino-5-hydroxymethyl-2-methylpyrimidine diphosphate + 2-(2-Carboxy-4-methylthiazol-5-yl)ethyl phosphate => Thiamin monophosphate. 4-Amino-5-hydroxymethyl-2-methylpyrimidine diphosphate + 2-(2-Carboxy-4-methylthiazol-5-yl)ethyl phosphate <=> Thiamin monophosphate + Diphosphate + CO2 (R10712, EC 2.5.1.3). Catalysed by thiamine-phosphate pyrophosphorylase: BC1001_3211.
(9) Thiamin monophosphate => Thiamin diphosphate. ATP + Thiamin monophosphate <=> ADP + Thiamin diphosphate (R00617, EC 2.7.4.16). Catalysed by thiamine-monophosphate kinase: BC1001_3041.

Thiamine salvage pathway, HMP/HET => TMP (module M00899, partly present)
(1) 5-(2-Hydroxyethyl)-4-methylthiazole => 4-Methyl-5-(2-phosphooxyethyl)thiazole. Reaction R04448. No gene is listed for this step.
(2) New starting compound: 4-Amino-5-hydroxymethyl-2-methylpyrimidine => 4-Amino-2-methyl-5-(phosphooxymethyl)pyrimidine. ATP + 4-Amino-5-hydroxymethyl-2-methylpyrimidine <=> ADP + 4-Amino-2-methyl-5-(phosphooxymethyl)pyrimidine (R03471, EC 2.7.1.49). Catalysed by hydroxymethylpyrimidine/phosphomethylpyrimidine kinase: BC1001_0642, BC1001_2188.
(3) 4-Amino-2-methyl-5-(phosphooxymethyl)pyrimidine => 4-Amino-5-hydroxymethyl-2-methylpyrimidine diphosphate. Reaction R04509 (BC1001_0642, BC1001_2188), as in step 7 of module M00895.
(4) 4-Amino-5-hydroxymethyl-2-methylpyrimidine diphosphate + 4-Methyl-5-(2-phosphooxyethyl)thiazole => Thiamin monophosphate. 4-Amino-5-hydroxymethyl-2-methylpyrimidine diphosphate + 4-Methyl-5-(2-phosphooxyethyl)thiazole <=> Diphosphate + Thiamin monophosphate (R03223, EC 2.5.1.3). Catalysed by thiamine-phosphate pyrophosphorylase: BC1001_3211.

Further reactions
- Thiamin diphosphate => Thiamin triphosphate. Thiamin diphosphate + ADP <=> Thiamin triphosphate + AMP (R11319, EC 2.7.4.3). Catalysed by adenylate kinase: BC1001_2848.
- D-Glyceraldehyde 3-phosphate + Pyruvate => 1-Deoxy-D-xylulose 5-phosphate. Pyruvate + D-Glyceraldehyde 3-phosphate <=> 1-Deoxy-D-xylulose 5-phosphate + CO2 (R05636, EC 2.2.1.7). Catalysed by 1-deoxy-D-xylulose-5-phosphate synthase: BC1001_4954.
- [Enzyme]-cysteine + L-Cysteine => [Enzyme]-S-sulfanylcysteine. [Enzyme]-cysteine + L-Cysteine <=> [Enzyme]-S-sulfanylcysteine + L-Alanine (R07460, EC 2.8.1.7). Catalysed by cysteine desulfurase: BC1001_2292.

Other genes on the map
- BC1001_2599: ribosome small subunit-dependent GTPase
